Riboflavin metabolism in an organism or community that the file does not name
Subsystem of bin46.mdl (vicru93/Community-scale-metabolic-modelling-in-AD), a genome-scale metabolic model of an organism or community that the file does not name. It holds 5 reactions and 1 gene.
The model file names no subsystems; reactions are grouped by the subsystem or pathway that their identifiers have in BiGG, VMH, KEGG or MetaCyc, so a group may be only a fragment of its pathway.

reaction | equation | compartment | EC | gene rule | PMID
2,5-Diamino-6-hydroxy-4-(5-phosphoribosylamino)-pyrimidine 2-aminohydrolase | H2O + H+ + 2,5-Diamino-6-(5'-phosphoribosylamino)-4-pyrimidineone → NH3 + 5-Amino-6--5-phosphoribosylaminouracil | cytosol | 3.5.4.26 | bin46.fa_assembly.RAST.CDS.1558 | -
5-amino-6-(5-phosphoribitylamino)uracil:NADP+ 1'-oxidoreductase | NADP + 5-Amino-6--5-phosphoribitylaminouracil ⇌ NADPH + H+ + 5-Amino-6--5-phosphoribosylaminouracil | cytosol | 1.1.1.193 | bin46.fa_assembly.RAST.CDS.1558 | -
2,5-diamino-6-ribitylamino-4(3H)-pyrimidinone 5'-phosphate deaminase | H2O + H+ + 2,5-diamino-6-ribitylamino-4(3H)-pyrimidinone 5'-phosphate → NH3 + 5-Amino-6--5-phosphoribitylaminouracil | cytosol | 3.5.4.- | bin46.fa_assembly.RAST.CDS.1558 | -
ATP:riboflavin 5'-phosphotransferase | ATP + Riboflavin → FMN + ADP + H+ | cytosol | 2.7.1.26 | - | -
ATP:FMN adenylyltransferase | ATP + FMN → PPi + FAD | cytosol | 2.7.7.2 | - | -